Pathway: Alanine, aspartate and glutamate metabolism - Devosia sp. SD17-2
KEGG pathway devs00250
Organism: Devosia sp. SD17-2 (Prokaryotes > Bacteria > Alphaproteobacteria > Devosia)
Projected from a reference pathway through KEGG orthologs, so not all of it need apply to this organism.
Only part of this genome's gene assignments is listed here.
Class: Metabolism > Amino acid metabolism

[Reactions]
- L-Glutamine => 5-Phosphoribosylamine. 5-Phosphoribosylamine + Diphosphate + L-Glutamate <=> L-Glutamine + 5-Phospho-alpha-D-ribose 1-diphosphate + H2O (R01072, EC 2.4.2.14). Catalysed by amidophosphoribosyltransferase: purF (NYQ88_15185).
- (S)-1-Pyrroline-5-carboxylate <=> L-Glutamate. (S)-1-Pyrroline-5-carboxylate + NAD+ + 2 H2O <=> L-Glutamate + NADH + H+ (R00707, EC 1.2.1.88). Catalysed by RHH-type transcriptional regulator, proline utilization regulon repressor / proline dehydrogenase / delta 1-pyrroline-5-carboxylate dehydrogenase: putA (NYQ88_14685).
- (S)-1-Pyrroline-5-carboxylate <=> L-Glutamate. (S)-1-Pyrroline-5-carboxylate + NADP+ + 2 H2O <=> L-Glutamate + NADPH + H+ (R00708, EC 1.2.1.88). Catalysed by RHH-type transcriptional regulator, proline utilization regulon repressor / proline dehydrogenase / delta 1-pyrroline-5-carboxylate dehydrogenase: putA.
